# Cardiolipin Biosynthesis CL(a-13:0/16:0/18:0/a-21:0) (SMP0684765)

Organism: Rattus norvegicus
Category: Metabolite Pathway / Metabolic
Propagated by homology from SMP0234676

## Description
Cardiolipin (CL) is an important component of the inner mitochondrial membrane where it constitutes about 20% of the total lipid composition. It is essential for the optimal function of numerous enzymes that are involved in mitochondrial energy metabolism (Wikipedia). Cardiolipin biosynthesis occurs mainly in the mitochondria, but there also exists an alternative synthesis route for CDP-diacylglycerol that takes place in the endoplasmic reticulum. This second route may supplement this pathway. All membrane-localized enzymes are coloured dark green in the image. First, dihydroxyacetone phosphate (or glycerone phosphate) from glycolysis is used by the cytosolic enzyme glycerol-3-phosphate dehydrogenase [NAD(+)] to synthesize sn-glycerol 3-phosphate. Second, the mitochondrial outer membrane enzyme glycerol-3-phosphate acyltransferase esterifies an acyl-group to the sn-1 position of sn-glycerol 3-phosphate to form 1-acyl-sn-glycerol 3-phosphate (lysophosphatidic acid or LPA). Third, the enzyme 1-acyl-sn-glycerol-3-phosphate acyltransferase converts LPA into phosphatidic acid (PA or 1,2-diacyl-sn-glycerol 3-phosphate) by esterifying an acyl-group to the sn-2 position of the glycerol backbone. PA is then transferred to the inner mitochondrial membrane to continue cardiolipin synthesis. Fourth, magnesium-dependent phosphatidate cytidylyltransferase catalyzes the conversion of PA into CDP-diacylglycerol. Fifth, CDP-diacylglycerol--glycerol-3-phosphate 3-phosphatidyltransferase synthesizes phosphatidylglycerophosphate (PGP). Sixth, phosphatidylglycerophosphatase and protein-tyrosine phosphatase dephosphorylates PGP to form phosphatidylglycerol (PG). Last, cardiolipin synthase catalyzes the synthesis of cardiolipin by transferring a phosphatidyl group from a second CDP-diacylglycerol to PG. It requires a divalent metal cation cofactor.

## References
PMID 15057822, PMID 22673903, PMID 15489334, PMID 15632090